model_1 (rafaefarrukh/BSc_Thesis): Murein Biosynthesis
Organism: an organism or community that the file does not name
15 reactions and 9 genes.
The model file names no subsystems; reactions are grouped by the subsystem or pathway that their identifiers have in BiGG, VMH, KEGG or MetaCyc, so a group may be only a fragment of its pathway.

reaction | equation | compartment | EC | gene rule | PMID
MPTG: Murein polymerizing transglycosylase | 2 Undecaprenyl-diphospho-N-acetylmuramoyl-(N-acetylglucosamine)-L-ala-D-glu-meso-2,6-diaminopimeloyl-D-ala-D-ala [cytosol] => 2 H+ [cytosol] + Two linked disacharide pentapeptide murein units (uncrosslinked, middle of chain) [periplasm] + 2 Undecaprenyl diphosphate [cytosol] | several | - | BHNFPM_01936 or BHNFPM_01941 or BHNFPM_04075 or (BHNFPM_01941 and BHNFPM_04203) | -
MCTP1App: Murein crosslinking transpeptidase 1A:(A2pm->D-ala) (periplasm) | Two linked disacharide pentapeptide murein units (uncrosslinked, middle of chain) => D-Alanine + Two disacharide linked murein units, pentapeptide crosslinked tetrapeptide (A2pm->D-ala) (middle of chain) | periplasm | - | BHNFPM_03033 | -
MDDCP1pp: Murein D,D-carboxypeptidase (murein5px4p) (periplasm) | H2O + Two disacharide linked murein units, pentapeptide crosslinked tetrapeptide (A2pm->D-ala) (middle of chain) => D-Alanine + Two disacharide linked murein units, tetrapeptide corsslinked tetrapeptide (A2pm->D-ala) (middle of chain) | periplasm | 3.4.16.4 | BHNFPM_00236 or BHNFPM_02318 or BHNFPM_02766 | -
MLDCP1App: Murein L,D-carboxypeptidase (murein5px4p) (periplasm) | H2O + Two disacharide linked murein units, pentapeptide crosslinked tetrapeptide (A2pm->D-ala) (middle of chain) => D-Alanyl-D-alanine + Two disacharide linked murein units, tripeptide crosslinked tetrapeptide (A2pm->D-ala) (middle of chain) | periplasm | 3.4.17.13 | BHNFPM_03557 | -
MCTP1Bpp: Murein crosslinking transpeptidase 1B:(A2pm->A2pm) (periplasm) | Two linked disacharide pentapeptide murein units (uncrosslinked, middle of chain) => D-Alanyl-D-alanine + Two disacharide linked murein units, pentapeptide corsslinked tripeptide (A2pm->A2pm) (middle of chain) | periplasm | - | BHNFPM_03033 or BHNFPM_03557 | -
MLDCP3App: Murein L,D-carboxypeptidase (murein5px3p) (periplasm) | H2O + Two disacharide linked murein units, pentapeptide corsslinked tripeptide (A2pm->A2pm) (middle of chain) => D-Alanyl-D-alanine + Two disacharide linked murein units, tripeptide crosslinked tripeptide (A2pm->A2pm) (middle of chain) | periplasm | 3.4.17.13 | BHNFPM_03557 | -
MDDCP3pp: Murein D,D-carboxypeptidase (murein5p5p) (periplasm) | H2O + Two linked disacharide pentapeptide murein units (uncrosslinked, middle of chain) => D-Alanine + Two linked disacharide pentapeptide and tetrapeptide murein units (uncrosslinked, middle of chain) | periplasm | 3.4.16.4 | BHNFPM_00236 or BHNFPM_02318 or BHNFPM_02766 | -
MDDCP4pp: Murein D,D-carboxypeptidase (murein5p4p) (periplasm) | H2O + Two linked disacharide pentapeptide and tetrapeptide murein units (uncrosslinked, middle of chain) => D-Alanine + Two linked disacharide tetrapeptide murein units (uncrosslinked, middle of chain) | periplasm | 3.4.16.4 | BHNFPM_00236 or BHNFPM_02318 or BHNFPM_02766 | -
MLDCP1Bpp: Murein L,D-carboxypeptidase (murein4p4p) (periplasm) | H2O + Two linked disacharide tetrapeptide murein units (uncrosslinked, middle of chain) => D-Alanine + Two linked disacharide tetrapeptide and tripeptide murein units (uncrosslinked, middle of chain) | periplasm | 3.4.17.13 | BHNFPM_03557 | -
MLDCP2Bpp: Murein L,D-carboxypeptidase (murein4p3p) (periplasm) | H2O + Two linked disacharide tetrapeptide and tripeptide murein units (uncrosslinked, middle of chain) => D-Alanine + Two linked disacharide tripeptide murein units (uncrosslinked, middle of chain) | periplasm | 3.4.17.13 | BHNFPM_03557 | -
MLDCP2App: Murein L,D-carboxypeptidase (murein5p5p) (periplasm) | H2O + Two linked disacharide pentapeptide murein units (uncrosslinked, middle of chain) => D-Alanyl-D-alanine + Two linked disacharide pentapeptide and tripeptide murein units (uncrosslinked, middle of chain) | periplasm | 3.4.17.13 | BHNFPM_03557 | -
MDDCP5pp: Murein D,D-carboxypeptidase (murein5p3p) (periplasm) | H2O + Two linked disacharide pentapeptide and tripeptide murein units (uncrosslinked, middle of chain) => D-Alanine + Two linked disacharide tetrapeptide and tripeptide murein units (uncrosslinked, middle of chain) | periplasm | 3.4.16.4 | BHNFPM_00236 or BHNFPM_02318 or BHNFPM_02766 | -
MPTG2: Murein polymerizing transglycosylase 2 (three linked units) | Two linked disacharide pentapeptide murein units (uncrosslinked, middle of chain) [periplasm] + Undecaprenyl-diphospho-N-acetylmuramoyl-(N-acetylglucosamine)-L-ala-D-glu-meso-2,6-diaminopimeloyl-D-ala-D-ala [cytosol] => H+ [cytosol] + Three linked disacharide pentapeptide murein units (uncrosslinked, middle of chain) [periplasm] + Undecaprenyl diphosphate [cytosol] | several | - | BHNFPM_01941 or (BHNFPM_01941 and BHNFPM_04075) | -
MCTP2App: Murein crosslinking transpeptidase 1A:(A2pm->D-ala) (periplasm) | Three linked disacharide pentapeptide murein units (uncrosslinked, middle of chain) => 2 D-Alanine + Three disacharide linked murein units (pentapeptide crosslinked tetrapeptide (A2pm->D-ala) tetrapeptide corsslinked tetrapeptide (A2pm->D-ala)) (middle of chain) | periplasm | - | BHNFPM_03033 | -
MDDCP2pp: Murein D,D-carboxypeptidase (murein5px4px4p) (periplasm) | H2O + Three disacharide linked murein units (pentapeptide crosslinked tetrapeptide (A2pm->D-ala) tetrapeptide corsslinked tetrapeptide (A2pm->D-ala)) (middle of chain) => D-Alanine + Three disacharide linked murein units (tetrapeptide crosslinked tetrapeptide (A2pm->D-ala) & tetrapeptide corsslinked tetrapeptide (A2pm->D-ala)) (middle of chain) | periplasm | 3.4.16.4 | BHNFPM_00236 or BHNFPM_02318 or BHNFPM_02766 | -

Genes: BHNFPM_03033, BHNFPM_03557, BHNFPM_00236, BHNFPM_02318, BHNFPM_02766, BHNFPM_01936, BHNFPM_01941, BHNFPM_04075, BHNFPM_04203